De Novo Triacylglycerol Biosynthesis TG(18:1(11Z)/18:3(9Z,12Z,15Z)/20:4(5Z,8Z,11Z,14Z)) (SMP0086215, PW087234)

Organism: Caenorhabditis elegans
Category: Metabolic

Description
A triglyceride (TG, triacylglycerol, TAG, or triacylglyceride) is an ester derived from glycerol and three fatty acids. Triglycerides are the main constituents of body fat in humans and other animals, as well as vegetable fat (Wikipedia). De novo biosynthesis of triglycerides is also known as the phosphatidic acid pathway. All membrane-localized enzymes are coloured dark green in the image. First, dihydroxyacetone phosphate (or glycerone phosphate) from glycolysis is used by the cytoplasmic enzyme glycerol-3-phosphate dehydrogenase [NAD(+)] to synthesize sn-glycerol 3-phosphate. Second, the mitochondrial outer membrane enzyme glycerol-3-phosphate acyltransferase esterifies an acyl-group to the sn-1 position of sn-glycerol 3-phosphate to form 1-acyl-sn-glycerol 3-phosphate (lysophosphatidic acid or LPA). The next three steps are localized to the endoplasmic reticulum membrane. The enzyme 1-acyl-sn-glycerol-3-phosphate acyltransferase converts LPA into phosphatidic acid (1,2-diacyl-sn-glycerol 3-phosphate) by esterifying an acyl-group to the sn-2 position of the glycerol backbone. Next, phosphatidate phosphatase catalyzes the conversion of phosphatidic acid into diacylglycerol. Last, the enzyme diacylglycerol O-acyltransferase synthesizes triacylglycerol from diacylglycerol and a fatty acyl-CoA.

Steps
1. NADH + Dihydroxyacetone phosphate + Hydrogen Ion => NAD + Glycerol 3-phosphate; enzyme: Glycerol-3-phosphate dehydrogenase [NAD(+)], cytoplasmic (gpdh-2)
2. Glycerol 3-phosphate + cis-Vaccenoyl-CoA => Coenzyme A + LPA(18:1(11Z)/0:0); enzyme: Probable glycerol-3-phosphate acyltransferase, mitochondrial (acl-6)
3. Transport: LPA(18:1(11Z)/0:0) [Mitochondrial Outer Membrane] => LPA(18:1(11Z)/0:0) [Endoplasmic Reticulum Membrane]
4. alpha-Linolenoyl-CoA + LPA(18:1(11Z)/0:0) => Coenzyme A + PA(18:1(11Z)/18:3(9Z,12Z,15Z)); enzyme: Putative 1-acyl-sn-glycerol-3-phosphate acyltransferase acl-1 (acl-1)
5. Water + PA(18:1(11Z)/18:3(9Z,12Z,15Z)) => DG(18:1(11Z)/18:3(9Z,12Z,15Z)/0:0) + Phosphate; enzyme: LiPIN (Mammalian lipodystrophy associated) homolog (lpin-1)
6. DG(18:1(11Z)/18:3(9Z,12Z,15Z)/0:0) + Arachidonyl-CoA => Coenzyme A + TG(18:1(11Z)/18:3(9Z,12Z,15Z)/20:4(5Z,8Z,11Z,14Z)); enzyme: O-acyltransferase (mboa-2)

Linked pathways
Glycolysis via Dihydroxyacetone phosphate

Proteins
Probable glycerol-3-phosphate dehydrogenase 2 (gpdh-2, P34517); O-acyltransferase (mboa-2, Q9NCE1); LiPIN (Mammalian lipodystrophy associated) homolog (lpin-1, Q9XXT5); Putative 1-acyl-sn-glycerol-3-phosphate acyltransferase acl-1 (acl-1, Q93841); Probable glycerol-3-phosphate acyltransferase, mitochondrial (acl-6, Q22949)

Metabolites
Arachidonyl-CoA; Coenzyme A; DG(18:1(11Z)/18:3(9Z,12Z,15Z)/0:0); Dihydroxyacetone phosphate; Glycerol 3-phosphate; Hydrogen Ion; LPA(18:1(11Z)/0:0); NAD; NADH; PA(18:1(11Z)/18:3(9Z,12Z,15Z)); Phosphate; TG(18:1(11Z)/18:3(9Z,12Z,15Z)/20:4(5Z,8Z,11Z,14Z)); Water; alpha-Linolenoyl-CoA; cis-Vaccenoyl-CoA